Recon1_RPMI1640_FVA (opencobra/cobratoolbox), a genome-scale metabolic model of Homo sapiens: subsystems with one or two reactions

Butanoate Metabolism
1. 3-Hydroxybutanoate:NAD+ oxidoreductase, mitochondria (BDHm), EC 1.1.1.30
   Acetoacetate + H+ + NADH -> (R)-3-Hydroxybutanoate + NAD+  (mitochondrion)
   Genes: (BDH1) or (BDH1) or (BDH1)

Heme Degradation
1. Heme oxygenase 1 (HOXG), EC 1.14.99.3
   5 H+ + 3 NADPH + 3 O2 + Protoheme C34H30FeN4O4 -> Biliverdin cytosol + Carbon monoxide + Fe2+ + 3 H2O + 3 NADP+  (cytosol)
   Genes: (HMOX1) or (HMOX2)
2. Nad(p)h biliverdin reductase (BILIRED), EC 1.3.1.24
   Biliverdin cytosol + H+ + NADPH -> Bilirubin cytosol + NADP+  (cytosol)
   Genes: (BLVRB) or (BLVRA)

CYP Metabolism
1. Fatty acid omega-hydroxylase (FAH3), EC 1.14.13.
   H+ + Hexadecanoate (n-C16:0) + NADPH + O2 -> H2O + NADP+ + Omega hydroxy hexadecanoate (n-C16:0)  (cytosol)
   Genes: CYP4A11

Tyr, Phe, Trp Biosynthesis
1. L-Phenylalanine,tetrahydrobiopterin:oxygen oxidoreductase (4-hydroxylating) (PHETHPTOX2)
   O2 + phe-L + Tetrahydrobiopterin -> Tetrahydrobiopterin-4a-carbinolamine + tyr-L  (cytosol)
   Genes: PAH